2-Oxocarboxylic acid metabolism - Pseudarthrobacter psychrotolerans
KEGG pathway psey01210
Organism: Pseudarthrobacter psychrotolerans (Prokaryotes > Bacteria > Actinomycetota > Pseudarthrobacter)
Genes are placed on KEGG's reference pathway by orthology. The organism may not use every step.
Class: Pathway map

Valine/isoleucine biosynthesis, pyruvate => valine / 2-oxobutanoate => isoleucine (module M00019, complete in this genome)
Step 1: Pyruvate => (S)-2-Acetolactate. (S)-2-Acetolactate + CO2 <=> 2 Pyruvate (R00226, EC 2.2.1.6). Catalysed by acetolactate synthase I/II/III large subunit: GU243_03890, GU243_06705, GU243_12750, GU243_13895, GU243_14055, GU243_20695; acetolactate synthase I/III small subunit: ilvN (GU243_06700).
Step 2: (S)-2-Acetolactate <=> 3-Hydroxy-3-methyl-2-oxobutanoic acid (R05071, EC 1.1.1.86). Catalysed by ketol-acid reductoisomerase: ilvC (GU243_06695).
Step 3: 3-Hydroxy-3-methyl-2-oxobutanoic acid => (R)-2,3-Dihydroxy-3-methylbutanoate. (R)-2,3-Dihydroxy-3-methylbutanoate + NADP+ <=> 3-Hydroxy-3-methyl-2-oxobutanoic acid + NADPH + H+ (R04440, EC 1.1.1.86). Catalysed by ketol-acid reductoisomerase: ilvC.
* Alternative to steps 2-3: (S)-2-Acetolactate => (R)-2,3-Dihydroxy-3-methylbutanoate. (R)-2,3-Dihydroxy-3-methylbutanoate + NADP+ <=> (S)-2-Acetolactate + NADPH + H+ (R04439, EC 1.1.1.86). Catalysed by ketol-acid reductoisomerase: ilvC.
Step 4: (R)-2,3-Dihydroxy-3-methylbutanoate => 3-Methyl-2-oxobutanoic acid. (R)-2,3-Dihydroxy-3-methylbutanoate <=> 3-Methyl-2-oxobutanoic acid + H2O (R04441, EC 4.2.1.9). Catalysed by dihydroxy-acid dehydratase: ilvD (GU243_06710).
Step 5: 3-Methyl-2-oxobutanoic acid <=> L-Valine. L-Valine + 2-Oxoglutarate <=> 3-Methyl-2-oxobutanoic acid + L-Glutamate (R01214, EC 2.6.1.42). Catalysed by branched-chain amino acid aminotransferase: GU243_06655.
Step 6: New starting compound: 2-Oxobutanoate => (S)-2-Aceto-2-hydroxybutanoate. Pyruvate + 2-Oxobutanoate <=> (S)-2-Aceto-2-hydroxybutanoate + CO2 (R08648, EC 2.2.1.6). Catalysed by acetolactate synthase I/II/III large subunit: GU243_03890, GU243_06705, GU243_12750, GU243_13895, GU243_14055, GU243_20695; acetolactate synthase I/III small subunit: ilvN.
Step 7: (S)-2-Aceto-2-hydroxybutanoate <=> (R)-3-Hydroxy-3-methyl-2-oxopentanoate (R05069, EC 1.1.1.86). Catalysed by ketol-acid reductoisomerase: ilvC.
Step 8: (R)-3-Hydroxy-3-methyl-2-oxopentanoate => (R)-2,3-Dihydroxy-3-methylpentanoate. (R)-2,3-Dihydroxy-3-methylpentanoate + NADP+ <=> (R)-3-Hydroxy-3-methyl-2-oxopentanoate + NADPH + H+ (R05068, EC 1.1.1.86). Catalysed by ketol-acid reductoisomerase: ilvC.
Step 9: (R)-2,3-Dihydroxy-3-methylpentanoate => (S)-3-Methyl-2-oxopentanoic acid. (R)-2,3-Dihydroxy-3-methylpentanoate <=> (S)-3-Methyl-2-oxopentanoic acid + H2O (R05070, EC 4.2.1.9). Catalysed by dihydroxy-acid dehydratase: ilvD.
Step 10: (S)-3-Methyl-2-oxopentanoic acid <=> L-Isoleucine. L-Isoleucine + 2-Oxoglutarate <=> (S)-3-Methyl-2-oxopentanoic acid + L-Glutamate (R02199, EC 2.6.1.42). Catalysed by branched-chain amino acid aminotransferase: GU243_06655.

Citrate cycle, first carbon oxidation, oxaloacetate => 2-oxoglutarate (module M00010, complete in this genome)
Step 1: Oxaloacetate + Acetyl-CoA => Citrate. Citrate + CoA <=> Acetyl-CoA + H2O + Oxaloacetate (R00351, EC 2.3.3.1, 2.3.3.5). Catalysed by citrate synthase: GU243_08170; 2-methylcitrate synthase: GU243_02005.
Step 2: Citrate => Isocitrate. Citrate <=> cis-Aconitate + H2O (R01325, EC 4.2.1.3). Catalysed by aconitate hydratase A / 2-methylisocitrate dehydratase: acnA (GU243_02665). Then: Isocitrate <=> cis-Aconitate + H2O (R01900, EC 4.2.1.3). Catalysed by aconitate hydratase A / 2-methylisocitrate dehydratase: acnA. Alternatively: Citrate <=> Isocitrate (R01324, EC 4.2.1.3). Catalysed by aconitate hydratase A / 2-methylisocitrate dehydratase: acnA.
Step 3: Isocitrate => 2-Oxoglutarate. Isocitrate + NADP+ <=> Oxalosuccinate + NADPH + H+ (R01899, EC 1.1.1.42). Catalysed by isocitrate dehydrogenase: GU243_22150. Then: Oxalosuccinate <=> 2-Oxoglutarate + CO2 (R00268, EC 1.1.1.42). Catalysed by isocitrate dehydrogenase: GU243_22150. Alternatively: Isocitrate + NADP+ <=> 2-Oxoglutarate + CO2 + NADPH + H+ (R00267, EC 1.1.1.42). Catalysed by isocitrate dehydrogenase: GU243_22150.

Ornithine biosynthesis, glutamate => ornithine (module M00028, complete in this genome)
Step 1: L-Glutamate => N-Acetyl-L-glutamate. Acetyl-CoA + L-Glutamate <=> CoA + N-Acetyl-L-glutamate (R00259, EC 2.3.1.1). Catalysed by amino-acid N-acetyltransferase: GU243_17760; glutamate N-acetyltransferase / amino-acid N-acetyltransferase: argJ (GU243_01860); N-acetylglutamate synthase: GU243_05325.
Step 2: N-Acetyl-L-glutamate => N-Acetyl-L-glutamate 5-phosphate. ATP + N-Acetyl-L-glutamate <=> ADP + N-Acetyl-L-glutamate 5-phosphate (R02649, EC 2.7.2.8). Catalysed by acetylglutamate kinase: argB (GU243_01865).
Step 3: N-Acetyl-L-glutamate 5-phosphate => N-Acetyl-L-glutamate 5-semialdehyde. N-Acetyl-L-glutamate 5-semialdehyde + Orthophosphate + NADP+ <=> N-Acetyl-L-glutamate 5-phosphate + NADPH + H+ (R03443, EC 1.2.1.38). Catalysed by N-acetyl-gamma-glutamyl-phosphate reductase: GU243_01855.
Step 4: N-Acetyl-L-glutamate 5-semialdehyde => N-Acetylornithine. N-Acetylornithine + 2-Oxoglutarate <=> N-Acetyl-L-glutamate 5-semialdehyde + L-Glutamate (R02283, EC 2.6.1.11). Catalysed by acetylornithine/N-succinyldiaminopimelate aminotransferase: GU243_01870.
Step 5: N-Acetylornithine => L-Ornithine. N-Acetylornithine + L-Glutamate <=> L-Ornithine + N-Acetyl-L-glutamate (R02282, EC 2.3.1.35). Catalysed by glutamate N-acetyltransferase / amino-acid N-acetyltransferase: argJ.

Leucine biosynthesis, 2-oxoisovalerate => 2-oxoisocaproate (module M00432, complete in this genome)
Step 1: 3-Methyl-2-oxobutanoic acid + Acetyl-CoA => alpha-Isopropylmalate. alpha-Isopropylmalate + CoA <=> Acetyl-CoA + 3-Methyl-2-oxobutanoic acid + H2O (R01213, EC 2.3.3.13). Catalysed by 2-isopropylmalate synthase: leuA (GU243_04880).
Step 2: alpha-Isopropylmalate => (2R,3S)-3-Isopropylmalate. alpha-Isopropylmalate <=> 2-Isopropylmaleate + H2O (R03968, EC 4.2.1.33). Catalysed by 3-isopropylmalate/(R)-2-methylmalate dehydratase large subunit: leuC (GU243_06590); 3-isopropylmalate/(R)-2-methylmalate dehydratase small subunit: leuD (GU243_06585). Then: (2R,3S)-3-Isopropylmalate <=> 2-Isopropylmaleate + H2O (R04001, EC 4.2.1.33). Catalysed by 3-isopropylmalate/(R)-2-methylmalate dehydratase large subunit: leuC; 3-isopropylmalate/(R)-2-methylmalate dehydratase small subunit: leuD.
Step 3: (2R,3S)-3-Isopropylmalate => 4-Methyl-2-oxopentanoate. (2R,3S)-3-Isopropylmalate + NAD+ <=> (2S)-2-Isopropyl-3-oxosuccinate + NADH + H+ (R04426, EC 1.1.1.85). Catalysed by 3-isopropylmalate dehydrogenase: GU243_06660. Then: 4-Methyl-2-oxopentanoate + CO2 <=> (2S)-2-Isopropyl-3-oxosuccinate (R01652). Non-enzymatic.

Isoleucine biosynthesis, pyruvate => 2-oxobutanoate (module M00535, partly present)
Step 1: Pyruvate => (R)-2-Methylmalate. Reaction R07399. No gene is listed for this step.
Step 2: (R)-2-Methylmalate => 2-Methylmaleate. (R)-2-Methylmalate <=> 2-Methylmaleate + H2O (R03896, EC 4.2.1.35). Catalysed by 3-isopropylmalate/(R)-2-methylmalate dehydratase large subunit: leuC; 3-isopropylmalate/(R)-2-methylmalate dehydratase small subunit: leuD.
Step 3: 2-Methylmaleate => D-erythro-3-Methylmalate. 2-Methylmaleate + H2O <=> D-erythro-3-Methylmalate (R03898, EC 4.2.1.35). Catalysed by 3-isopropylmalate/(R)-2-methylmalate dehydratase large subunit: leuC; 3-isopropylmalate/(R)-2-methylmalate dehydratase small subunit: leuD.
Step 4: D-erythro-3-Methylmalate => 2-Oxobutanoate. 2-Oxobutanoate + CO2 + NADH + H+ <=> D-erythro-3-Methylmalate + NAD+ (R00994, EC 1.1.1.85). Catalysed by 3-isopropylmalate dehydrogenase: GU243_06660.

Further reactions
* L-Aspartate => 4-Phospho-L-aspartate. ATP + L-Aspartate <=> ADP + 4-Phospho-L-aspartate (R00480, EC 2.7.2.4). Catalysed by aspartate kinase: GU243_19140.
* 2-Oxoglutarate <=> L-Glutamate. L-Alanine + 2-Oxoglutarate <=> Pyruvate + L-Glutamate (R00258, EC 2.6.1.2). Catalysed by alanine-synthesizing transaminase: GU243_08780.
* Links 2-Oxoglutarate + L-Phenylalanine and L-Glutamate + Phenylpyruvate. L-Phenylalanine + 2-Oxoglutarate <=> Phenylpyruvate + L-Glutamate (R00694, EC 2.6.1.1). Catalysed by aspartate aminotransferase: GU243_09715.
* Links 2-Oxoglutarate + L-Tyrosine and L-Glutamate + 3-(4-Hydroxyphenyl)pyruvate. L-Tyrosine + 2-Oxoglutarate <=> 3-(4-Hydroxyphenyl)pyruvate + L-Glutamate (R00734, EC 2.6.1.1). Catalysed by aspartate aminotransferase: GU243_09715.
* 2-Oxoglutarate => Succinyl-CoA. 2-Oxoglutarate + CoA + NAD+ <=> Succinyl-CoA + CO2 + NADH + H+ (R08549, EC 1.2.1.105). Catalysed by dihydrolipoyl dehydrogenase: lpdA (GU243_02520); multifunctional 2-oxoglutarate metabolism enzyme: GU243_07290.
* 2-Oxoadipate => Glutaryl-CoA. 2-Oxoadipate + CoA + NAD+ <=> Glutaryl-CoA + CO2 + NADH + H+ (R01933, EC 1.2.1.-). Catalysed by dihydrolipoyl dehydrogenase: lpdA.
* 2-Oxoadipate <=> L-2-Aminoadipate. L-2-Aminoadipate + 2-Oxoglutarate <=> 2-Oxoadipate + L-Glutamate (R01939, EC 2.6.1.39). Catalysed by 2-aminoadipate transaminase: GU243_12765, GU243_13910.
* Pyruvate => Acetyl-CoA. Pyruvate + CoA + NAD+ <=> Acetyl-CoA + CO2 + NADH + H+ (R00209, EC 1.2.1.104). Catalysed by pyruvate dehydrogenase E1 component: aceE (GU243_06350), aceE (GU243_12940); dihydrolipoyl dehydrogenase: lpdA; pyruvate dehydrogenase E2 component (dihydrolipoyllysine-residue acetyltransferase): sucB (GU243_02515).
* 3-Methyl-2-oxobutanoic acid => 2-Methylpropanoyl-CoA. 3-Methyl-2-oxobutanoic acid + CoA + NAD+ <=> 2-Methylpropanoyl-CoA + CO2 + NADH + H+ (R01210, EC 1.2.1.25). Catalysed by 2-oxoisovalerate dehydrogenase E1 component subunit alpha: GU243_06840; 2-oxoisovalerate dehydrogenase E1 component subunit beta: GU243_01325, GU243_06845, GU243_10845, GU243_16480; dihydrolipoyl dehydrogenase: lpdA; 2-oxoisovalerate dehydrogenase E2 component (dihydrolipoyl transacylase): GU243_01330, GU243_10840, GU243_16485.
* 2-Oxobutanoate <=> (S)-2-Aminobutanoate. (S)-2-Aminobutanoate + 2-Oxoglutarate <=> 2-Oxobutanoate + L-Glutamate (R10991, EC 2.6.1.42). Catalysed by branched-chain amino acid aminotransferase: GU243_06655.
* (S)-3-Methyl-2-oxopentanoic acid => (S)-2-Methylbutanoyl-CoA. (S)-3-Methyl-2-oxopentanoic acid + CoA + NAD+ <=> (S)-2-Methylbutanoyl-CoA + CO2 + NADH + H+ (R03171, EC 1.2.1.25). Catalysed by 2-oxoisovalerate dehydrogenase E1 component subunit alpha: GU243_06840; 2-oxoisovalerate dehydrogenase E1 component subunit beta: GU243_01325, GU243_06845, GU243_10845, GU243_16480; dihydrolipoyl dehydrogenase: lpdA; 2-oxoisovalerate dehydrogenase E2 component (dihydrolipoyl transacylase): GU243_01330, GU243_10840, GU243_16485.
* Oxaloacetate <=> L-Aspartate. L-Aspartate + 2-Oxoglutarate <=> Oxaloacetate + L-Glutamate (R00355, EC 2.6.1.1). Catalysed by aspartate aminotransferase: GU243_09715.
* alpha-Isopropylmalate => (2R,3S)-3-Isopropylmalate. (2R,3S)-3-Isopropylmalate <=> alpha-Isopropylmalate (R10170, EC 4.2.1.33). Catalysed by 3-isopropylmalate/(R)-2-methylmalate dehydratase large subunit: leuC; 3-isopropylmalate/(R)-2-methylmalate dehydratase small subunit: leuD.
* (2R,3S)-3-Isopropylmalate => 4-Methyl-2-oxopentanoate. (2R,3S)-3-Isopropylmalate + NAD+ <=> 4-Methyl-2-oxopentanoate + CO2 + NADH + H+ (R10052, EC 1.1.1.85). Catalysed by 3-isopropylmalate dehydrogenase: GU243_06660.
* 4-Methyl-2-oxopentanoate <=> L-Leucine. L-Leucine + 2-Oxoglutarate <=> 4-Methyl-2-oxopentanoate + L-Glutamate (R01090, EC 2.6.1.42). Catalysed by branched-chain amino acid aminotransferase: GU243_06655.
* 4-Methyl-2-oxopentanoate => 3-Methylbutanoyl-CoA. 4-Methyl-2-oxopentanoate + CoA + NAD+ <=> 3-Methylbutanoyl-CoA + CO2 + NADH + H+ (R01651, EC 1.2.1.25). Catalysed by 2-oxoisovalerate dehydrogenase E1 component subunit alpha: GU243_06840; 2-oxoisovalerate dehydrogenase E1 component subunit beta: GU243_01325, GU243_06845, GU243_10845, GU243_16480; dihydrolipoyl dehydrogenase: lpdA; 2-oxoisovalerate dehydrogenase E2 component (dihydrolipoyl transacylase): GU243_01330, GU243_10840, GU243_16485.
* L-Alanine <=> Pyruvate. L-Alanine + Glyoxylate <=> Pyruvate + Glycine (R00369, EC 2.6.1.44, 2.6.1.-). Catalysed by alanine-glyoxylate transaminase / serine-glyoxylate transaminase / serine-pyruvate transaminase: GU243_02035; 2-aminoadipate transaminase: GU243_12765, GU243_13910.
* 2-(2'-Methylthio)ethylmalic acid <=> 3-(2'-Methylthio)ethylmalic acid (R08620, EC 4.2.1.170). Catalysed by 3-isopropylmalate/(R)-2-methylmalate dehydratase large subunit: leuC.
* Links 2-Oxo-5-methylthiopentanoic acid and Homomethionine. 2-Oxo-5-methylthiopentanoic acid + L-Amino acid <=> Homomethionine + 2-Oxo acid (R08622, EC 2.6.1.-). Catalysed by branched-chain amino acid aminotransferase: GU243_06655.
* 2-(3'-Methylthio)propylmalic acid <=> 3-(3'-Methylthio)propylmalic acid (R08624, EC 4.2.1.170). Catalysed by 3-isopropylmalate/(R)-2-methylmalate dehydratase large subunit: leuC.
* Links 2-Oxo-6-methylthiohexanoic acid and Dihomomethionine. 2-Oxo-6-methylthiohexanoic acid + L-Amino acid <=> Dihomomethionine + 2-Oxo acid (R08626, EC 2.6.1.-). Catalysed by branched-chain amino acid aminotransferase: GU243_06655.
* 2-(4'-Methylthio)butylmalic acid <=> 3-(4'-Methylthio)butylmalic acid (R08628, EC 4.2.1.170). Catalysed by 3-isopropylmalate/(R)-2-methylmalate dehydratase large subunit: leuC.
* 2-(5'-Methylthio)pentylmalic acid <=> 3-(5'-Methylthio)pentylmalic acid (R08634, EC 4.2.1.170). Catalysed by 3-isopropylmalate/(R)-2-methylmalate dehydratase large subunit: leuC.
* 2-(6'-Methylthio)hexylmalic acid <=> 3-(6'-Methylthio)hexylmalic acid (R08641, EC 4.2.1.170). Catalysed by 3-isopropylmalate/(R)-2-methylmalate dehydratase large subunit: leuC.
* 2-(7'-Methylthio)heptylmalic acid <=> 3-(7'-Methylthio)heptylmalic acid (R08645, EC 4.2.1.170). Catalysed by 3-isopropylmalate/(R)-2-methylmalate dehydratase large subunit: leuC.

Modules complete in this genome
* Valine/isoleucine biosynthesis, pyruvate => valine / 2-oxobutanoate => isoleucine (M00019)
* Ornithine biosynthesis, glutamate => ornithine (M00028)
* Citrate cycle, first carbon oxidation, oxaloacetate => 2-oxoglutarate (M00010)
* Leucine biosynthesis, 2-oxoisovalerate => 2-oxoisocaproate (M00432)
* Pyruvate oxidation, pyruvate => acetyl-CoA (M00307)
